Microbial metabolism in diverse environments - Streptomonospora litoralis (part 1 of 2)
KEGG pathway strr01120
Organism: Streptomonospora litoralis (Prokaryotes > Bacteria > Actinomycetota > Streptomonospora)
Derived from the reference map by orthology, which does not show that the pathway is active here.
Class: Pathway map

## Pentose phosphate pathway (Pentose phosphate cycle) (module M00004, complete in this genome)
1. beta-D-Glucose 6-phosphate <=> D-Glucono-1,5-lactone 6-phosphate. beta-D-Glucose 6-phosphate + NADP+ <=> D-Glucono-1,5-lactone 6-phosphate + NADPH + H+ (R02736, EC 1.1.1.363, 1.1.1.49). Catalysed by glucose-6-phosphate 1-dehydrogenase: zwf (EKD16_16155). Alternatively: beta-D-Glucose 6-phosphate + NAD+ <=> D-Glucono-1,5-lactone 6-phosphate + NADH + H+ (R10907, EC 1.1.1.363). Catalysed by glucose-6-phosphate 1-dehydrogenase: zwf.
2. D-Glucono-1,5-lactone 6-phosphate <=> 6-Phospho-D-gluconate. D-Glucono-1,5-lactone 6-phosphate + H2O <=> 6-Phospho-D-gluconate (R02035, EC 3.1.1.31). Catalysed by 6-phosphogluconolactonase: pgl2 (EKD16_16165); 6-phosphogluconolactonase: pgl1 (EKD16_06605).
3. 6-Phospho-D-gluconate <=> D-Ribulose 5-phosphate. 6-Phospho-D-gluconate + NADP+ <=> D-Ribulose 5-phosphate + CO2 + NADPH + H+ (R01528, EC 1.1.1.44). Catalysed by 6-phosphogluconate dehydrogenase: gntZ (EKD16_00015), gndA (EKD16_08695). Alternatively: 6-Phospho-D-gluconate + NAD+ <=> D-Ribulose 5-phosphate + CO2 + NADH + H+ (R10221, EC 1.1.1.343). Catalysed by 6-phosphogluconate dehydrogenase: gntZ, gndA.
4. D-Ribulose 5-phosphate <=> D-Xylulose 5-phosphate (R01529, EC 5.1.3.1). Catalysed by ribulose-phosphate 3-epimerase: rpe (EKD16_10345).
5. From the product of step 3: D-Ribulose 5-phosphate <=> D-Ribose 5-phosphate. D-Ribose 5-phosphate <=> D-Ribulose 5-phosphate (R01056, EC 5.3.1.6). Catalysed by ribose 5-phosphate isomerase B: ywlF (EKD16_11335), rpiB (EKD16_17995).
6. D-Ribose 5-phosphate + D-Xylulose 5-phosphate <=> Sedoheptulose 7-phosphate + D-Glyceraldehyde 3-phosphate. Sedoheptulose 7-phosphate + D-Glyceraldehyde 3-phosphate <=> D-Ribose 5-phosphate + D-Xylulose 5-phosphate (R01641, EC 2.2.1.1). Catalysed by transketolase: tkt1 (EKD16_15030), tkt2 (EKD16_16145), fas3 (EKD16_20385), fas4 (EKD16_20390).
7. Sedoheptulose 7-phosphate + D-Glyceraldehyde 3-phosphate <=> D-Erythrose 4-phosphate + D-Fructose 6-phosphate (R08575, EC 2.2.1.2). Catalysed by transaldolase: tal (EKD16_16150).
8. D-Erythrose 4-phosphate + D-Xylulose 5-phosphate <=> D-Fructose 6-phosphate + D-Glyceraldehyde 3-phosphate. D-Fructose 6-phosphate + D-Glyceraldehyde 3-phosphate <=> D-Erythrose 4-phosphate + D-Xylulose 5-phosphate (R01067, EC 2.2.1.1). Catalysed by transketolase: tkt1, tkt2, fas3, fas4.
9. D-Fructose 6-phosphate <=> alpha-D-Glucose 6-phosphate. alpha-D-Glucose 6-phosphate <=> D-Fructose 6-phosphate (R13199, EC 5.3.1.9). Catalysed by glucose-6-phosphate isomerase: pgi (EKD16_23125).
10. alpha-D-Glucose 6-phosphate <=> beta-D-Glucose 6-phosphate (R02739, EC 5.3.1.9). Catalysed by glucose-6-phosphate isomerase: pgi.

## Ectoine biosynthesis, aspartate => ectoine (module M00033, complete in this genome)
1. L-Aspartate <=> 4-Phospho-L-aspartate. ATP + L-Aspartate <=> ADP + 4-Phospho-L-aspartate (R00480, EC 2.7.2.4). Catalysed by aspartate kinase: ask (EKD16_24640).
2. 4-Phospho-L-aspartate <=> L-Aspartate 4-semialdehyde. L-Aspartate 4-semialdehyde + Orthophosphate + NADP+ <=> 4-Phospho-L-aspartate + NADPH + H+ (R02291, EC 1.2.1.11). Catalysed by aspartate-semialdehyde dehydrogenase: asd (EKD16_24635).
3. L-Aspartate 4-semialdehyde <=> L-2,4-Diaminobutanoate. L-Glutamate + L-Aspartate 4-semialdehyde <=> 2-Oxoglutarate + L-2,4-Diaminobutanoate (R06977, EC 2.6.1.76). Catalysed by diaminobutyrate-2-oxoglutarate transaminase: ectB (EKD16_02605).
4. L-2,4-Diaminobutanoate <=> N(gamma)-Acetyldiaminobutyrate. L-2,4-Diaminobutanoate + Acetyl-CoA <=> N(gamma)-Acetyldiaminobutyrate + CoA (R06978, EC 2.3.1.178). Catalysed by L-2,4-diaminobutyric acid acetyltransferase: ectA (EKD16_02600).
5. N(gamma)-Acetyldiaminobutyrate <=> Ectoine. N(gamma)-Acetyldiaminobutyrate <=> H2O + Ectoine (R06979, EC 4.2.1.108). Catalysed by L-ectoine synthase: ectC1 (EKD16_02610), ectC2 (EKD16_15780).

## Entner-Doudoroff pathway, glucose-6P => glyceraldehyde-3P + pyruvate (module M00008, complete in this genome)
1. beta-D-Glucose 6-phosphate <=> D-Glucono-1,5-lactone 6-phosphate. Reaction R02736 (zwf), as in step 1 of module M00004.
2. D-Glucono-1,5-lactone 6-phosphate <=> 6-Phospho-D-gluconate. Reaction R02035 (pgl2, pgl1), as in step 2 of module M00004.
3. 6-Phospho-D-gluconate <=> 2-Dehydro-3-deoxy-6-phospho-D-gluconate. 6-Phospho-D-gluconate <=> 2-Dehydro-3-deoxy-6-phospho-D-gluconate + H2O (R02036, EC 4.2.1.12). Catalysed by phosphogluconate dehydratase: edd (EKD16_12460).
4. 2-Dehydro-3-deoxy-6-phospho-D-gluconate <=> D-Glyceraldehyde 3-phosphate + Pyruvate (R05605, EC 4.1.2.14). Catalysed by 2-dehydro-3-deoxyphosphogluconate aldolase / (4S)-4-hydroxy-2-oxoglutarate aldolase: dgoA (EKD16_09465), eda (EKD16_12450).

## CAM (Crassulacean acid metabolism), dark (module M00168, complete in this genome)
1. Phosphoenolpyruvate + CO2 <=> Oxaloacetate. Orthophosphate + Oxaloacetate <=> H2O + Phosphoenolpyruvate + CO2 (R00345, EC 4.1.1.31). Catalysed by phosphoenolpyruvate carboxylase: ppc (EKD16_03160).
2. Oxaloacetate <=> (S)-Malate. (S)-Malate + NAD+ <=> Oxaloacetate + NADH + H+ (R00342, EC 1.1.1.37). Catalysed by malate dehydrogenase: mdh (EKD16_08000).

## Reductive citrate cycle (Arnon-Buchanan cycle) (module M00173, partly present)
1. Acetyl-CoA <=> Pyruvate. 2 Reduced ferredoxin + Acetyl-CoA + CO2 + 2 H+ <=> 2 Oxidized ferredoxin + Pyruvate + CoA (R01196, EC 1.2.7.11). Catalysed by 2-oxoglutarate/2-oxoacid ferredoxin oxidoreductase subunit alpha: korA (EKD16_21255); 2-oxoglutarate/2-oxoacid ferredoxin oxidoreductase subunit beta: korB (EKD16_21260).
2. Pyruvate <=> Phosphoenolpyruvate. ATP + Pyruvate + Orthophosphate <=> AMP + Phosphoenolpyruvate + Diphosphate (R00206, EC 2.7.9.1). Catalysed by pyruvate, orthophosphate dikinase: ppdK (EKD16_07720).
3. Phosphoenolpyruvate <=> Oxaloacetate. Reaction R00345 (ppc), as in step 1 of module M00168.
4. Oxaloacetate <=> (S)-Malate. Reaction R00342 (mdh), as in step 2 of module M00168.
5. (S)-Malate <=> Fumarate. (S)-Malate <=> Fumarate + H2O (R01082, EC 4.2.1.2). Catalysed by fumarate hydratase, class II: fumC (EKD16_03480).
6. Fumarate <=> Succinate. Quinone + Succinate <=> Hydroquinone + Fumarate (R02164, EC 1.3.5.1). Catalysed by succinate dehydrogenase flavoprotein subunit: sdhA (EKD16_03745), frdA (EKD16_03765); succinate dehydrogenase iron-sulfur subunit: frdB1 (EKD16_03740), frdB2 (EKD16_03770); succinate dehydrogenase cytochrome b subunit: EKD16_03760.
7. Succinate <=> Succinyl-CoA. ATP + Succinate + CoA <=> ADP + Orthophosphate + Succinyl-CoA (R00405, EC 6.2.1.5). Catalysed by succinyl-CoA synthetase alpha subunit: sucD1 (EKD16_03015), sucD2 (EKD16_12180); succinyl-CoA synthetase beta subunit: sucC1 (EKD16_03010), sucC2 (EKD16_12175).
8. Succinyl-CoA <=> 2-Oxoglutarate. 2 Reduced ferredoxin + Succinyl-CoA + CO2 + 2 H+ <=> 2 Oxidized ferredoxin + 2-Oxoglutarate + CoA (R01197, EC 1.2.7.11, 1.2.7.3). Catalysed by 2-oxoglutarate/2-oxoacid ferredoxin oxidoreductase subunit alpha: korA; 2-oxoglutarate/2-oxoacid ferredoxin oxidoreductase subunit beta: korB.
9. 2-Oxoglutarate <=> Isocitrate. Isocitrate + NADP+ <=> 2-Oxoglutarate + CO2 + NADPH + H+ (R00267, EC 1.1.1.42). Catalysed by isocitrate dehydrogenase: icd (EKD16_03055).
10. Isocitrate <=> cis-Aconitate. Isocitrate <=> cis-Aconitate + H2O (R01900, EC 4.2.1.3). Catalysed by aconitate hydratase: acnA (EKD16_14725), dmdA (EKD16_15920).
11. cis-Aconitate <=> Citrate. Citrate <=> cis-Aconitate + H2O (R01325, EC 4.2.1.3). Catalysed by aconitate hydratase: acnA, dmdA.
12. Citrate <=> (3S)-Citryl-CoA. Reaction R01322. No gene is listed for this step.
13. (3S)-Citryl-CoA <=> Oxaloacetate + Acetyl-CoA. Reaction R00354. No gene is listed for this step.

## Reductive pentose phosphate cycle (Calvin cycle) (module M00165, partly present)
1. CO2 + D-Ribulose 1,5-bisphosphate <=> 3-Phospho-D-glycerate. Reaction R00024. No gene is listed for this step.
2. 3-Phospho-D-glycerate <=> 3-Phospho-D-glyceroyl phosphate. ATP + 3-Phospho-D-glycerate <=> ADP + 3-Phospho-D-glyceroyl phosphate (R01512, EC 2.7.2.3). Catalysed by phosphoglycerate kinase: pgk (EKD16_16335).
3. 3-Phospho-D-glyceroyl phosphate <=> D-Glyceraldehyde 3-phosphate. D-Glyceraldehyde 3-phosphate + Orthophosphate + NAD+ <=> 3-Phospho-D-glyceroyl phosphate + NADH + H+ (R01061, EC 1.2.1.12). Catalysed by glyceraldehyde 3-phosphate dehydrogenase (phosphorylating): gap2 (EKD16_16340).
4. D-Glyceraldehyde 3-phosphate <=> Glycerone phosphate (R01015, EC 5.3.1.1). Catalysed by triosephosphate isomerase (TIM): tpiA (EKD16_16330).
5. D-Glyceraldehyde 3-phosphate + Glycerone phosphate <=> D-Fructose 1,6-bisphosphate. D-Fructose 1,6-bisphosphate <=> Glycerone phosphate + D-Glyceraldehyde 3-phosphate (R01068, EC 4.1.2.13). Catalysed by fructose-bisphosphate aldolase, class II: fba (EKD16_23935).
6. D-Fructose 1,6-bisphosphate <=> D-Fructose 6-phosphate. D-Fructose 1,6-bisphosphate + H2O <=> D-Fructose 6-phosphate + Orthophosphate (R00762, EC 3.1.3.11). Catalysed by fructose-1,6-bisphosphatase II: glpX (EKD16_03505).
7. D-Fructose 6-phosphate + D-Glyceraldehyde 3-phosphate <=> D-Erythrose 4-phosphate + D-Xylulose 5-phosphate. Reaction R01067 (tkt1, tkt2, fas3, fas4), as in step 8 of module M00004.
8. D-Erythrose 4-phosphate + Glycerone phosphate <=> Sedoheptulose 1,7-bisphosphate. Sedoheptulose 1,7-bisphosphate <=> Glycerone phosphate + D-Erythrose 4-phosphate (R01829, EC 4.1.2.13). Catalysed by fructose-bisphosphate aldolase, class II: fba.
9. From the product of step 7: D-Erythrose 4-phosphate + D-Fructose 6-phosphate <=> Sedoheptulose 7-phosphate + D-Glyceraldehyde 3-phosphate. Reaction R08575 (tal), as in step 7 of module M00004.
10. From the product of step 8: Sedoheptulose 1,7-bisphosphate <=> Sedoheptulose 7-phosphate. Reaction R01845. No gene is listed for this step.
11. Sedoheptulose 7-phosphate + D-Glyceraldehyde 3-phosphate <=> D-Ribose 5-phosphate + D-Xylulose 5-phosphate. Reaction R01641 (tkt1, tkt2, fas3, fas4), as in step 6 of module M00004.
12. D-Ribose 5-phosphate <=> D-Ribulose 5-phosphate. Reaction R01056 (ywlF, rpiB), as in step 5 of module M00004.
13. From the product of step 11: D-Xylulose 5-phosphate <=> D-Ribulose 5-phosphate. Reaction R01529 (rpe), as in step 4 of module M00004.
14. D-Ribulose 5-phosphate <=> D-Ribulose 1,5-bisphosphate. Reaction R01523. No gene is listed for this step.

## Phenylacetate degradation, phenylaxetate => acetyl-CoA/succinyl-CoA (module M00878, partly present)
1. Phenylacetic acid <=> Phenylacetyl-CoA. Reaction R02539. No gene is listed for this step.
2. Phenylacetyl-CoA <=> 2-(1,2-Epoxy-1,2-dihydrophenyl)acetyl-CoA. Phenylacetyl-CoA + Oxygen + NADPH + H+ <=> 2-(1,2-Epoxy-1,2-dihydrophenyl)acetyl-CoA + H2O + NADP+ (R09838, EC 1.14.13.149). Catalysed by ring-1,2-phenylacetyl-CoA epoxidase subunit PaaA: paaA (EKD16_00160); ring-1,2-phenylacetyl-CoA epoxidase subunit PaaB: paaB (EKD16_00165); ring-1,2-phenylacetyl-CoA epoxidase subunit PaaC: paaC1 (EKD16_00170), paaC2 (EKD16_20730); ring-1,2-phenylacetyl-CoA epoxidase subunit PaaD: paaD (EKD16_00175); ring-1,2-phenylacetyl-CoA epoxidase subunit PaaE: paaE (EKD16_00180).
3. 2-(1,2-Epoxy-1,2-dihydrophenyl)acetyl-CoA <=> 2-Oxepin-2(3H)-ylideneacetyl-CoA (R09837, EC 5.3.3.18). Catalysed by 2-(1,2-epoxy-1,2-dihydrophenyl)acetyl-CoA isomerase: paaG (EKD16_03890).
4. 2-Oxepin-2(3H)-ylideneacetyl-CoA <=> 3-Oxo-5,6-dehydrosuberyl-CoA semialdehyde. 2-Oxepin-2(3H)-ylideneacetyl-CoA + H2O <=> 3-Oxo-5,6-dehydrosuberyl-CoA semialdehyde (R09836, EC 3.3.2.12). Catalysed by oxepin-CoA hydrolase / 3-oxo-5,6-dehydrosuberyl-CoA semialdehyde dehydrogenase: paaZ1 (EKD16_00155).
5. 3-Oxo-5,6-dehydrosuberyl-CoA semialdehyde <=> 3-Oxo-5,6-dehydrosuberyl-CoA. 3-Oxo-5,6-dehydrosuberyl-CoA semialdehyde + NADP+ + H2O <=> 3-Oxo-5,6-dehydrosuberyl-CoA + NADPH + H+ (R09820, EC 1.2.1.91). Catalysed by oxepin-CoA hydrolase / 3-oxo-5,6-dehydrosuberyl-CoA semialdehyde dehydrogenase: paaZ1.
6. 3-Oxo-5,6-dehydrosuberyl-CoA <=> 5-Carboxy-2-pentenoyl-CoA. 3-Oxo-5,6-dehydrosuberyl-CoA + CoA <=> 5-Carboxy-2-pentenoyl-CoA + Acetyl-CoA (R09839, EC 2.3.1.223). Catalysed by 2-(1,2-epoxy-1,2-dihydrophenyl)acetyl-CoA isomerase: paaG.
7. 5-Carboxy-2-pentenoyl-CoA <=> (3S)-3-Hydroxyadipyl-CoA. 5-Carboxy-2-pentenoyl-CoA + H2O <=> (3S)-3-Hydroxyadipyl-CoA (R06942, EC 4.2.1.17). Catalysed by enoyl-CoA hydratase: echA2 (EKD16_05720).
8. (3S)-3-Hydroxyadipyl-CoA <=> 3-Oxoadipyl-CoA. (3S)-3-Hydroxyadipyl-CoA + NAD+ <=> 3-Oxoadipyl-CoA + NADH + H+ (R06941, EC 1.1.1.157). Catalysed by 3-hydroxybutyryl-CoA dehydrogenase: mmgB (EKD16_05330).
9. 3-Oxoadipyl-CoA <=> Succinyl-CoA. Succinyl-CoA + Acetyl-CoA <=> CoA + 3-Oxoadipyl-CoA (R00829, EC 2.3.1.16). Catalysed by acetyl-CoA acyltransferase: paaJ1 (EKD16_02390), paaJ3 (EKD16_14610).

## F420 biosynthesis, archaea (module M00378, partly present)
1. 5-Amino-6-(1-D-ribitylamino)uracil <=> 5-Amino-5-(4-hydroxybenzyl)-6-(D-ribitylimino)-5,6-dihydrouracil. 5-Amino-6-(1-D-ribitylamino)uracil + L-Tyrosine + S-Adenosyl-L-methionine <=> 5-Amino-5-(4-hydroxybenzyl)-6-(D-ribitylimino)-5,6-dihydrouracil + Iminoglycine + L-Methionine + 5'-Deoxyadenosine (R12161, EC 2.5.1.147). Catalysed by FO synthase: mqnE (EKD16_20105).
2. 5-Amino-5-(4-hydroxybenzyl)-6-(D-ribitylimino)-5,6-dihydrouracil <=> 7,8-Didemethyl-8-hydroxy-5-deazariboflavin. 5-Amino-5-(4-hydroxybenzyl)-6-(D-ribitylimino)-5,6-dihydrouracil + S-Adenosyl-L-methionine <=> 7,8-Didemethyl-8-hydroxy-5-deazariboflavin + Ammonia + L-Methionine + 5'-Deoxyadenosine (R12162, EC 4.3.1.32). Catalysed by FO synthase: mqnE.
3. New starting compound: (2S)-2-Phospholactate <=> (2S)-Lactyl-2-diphospho-5'-guanosine. (2S)-2-Phospholactate + GTP <=> (2S)-Lactyl-2-diphospho-5'-guanosine + Diphosphate (R09397, EC 2.7.7.68). Catalysed by 2-phospho-L-lactate/phosphoenolpyruvate guanylyltransferase: cofC1 (EKD16_05935).
4. (2S)-Lactyl-2-diphospho-5'-guanosine + 7,8-Didemethyl-8-hydroxy-5-deazariboflavin <=> Coenzyme F420-0. 7,8-Didemethyl-8-hydroxy-5-deazariboflavin + (2S)-Lactyl-2-diphospho-5'-guanosine <=> Coenzyme F420-0 + GMP (R09398, EC 2.7.8.28). Catalysed by LPPG:FO 2-phospho-L-lactate transferase: cofD (EKD16_04585).
5. Coenzyme F420-0 <=> Coenzyme F420-1. Coenzyme F420-0 + GTP + L-Glutamate <=> Coenzyme F420-1 + GDP + Orthophosphate (R09399, EC 6.3.2.31). Catalysed by dehydro coenzyme F420 reductase / coenzyme F420-0:L-glutamate ligase / coenzyme F420-1:gamma-L-glutamate ligase: fbiB (EKD16_04580).
6. Coenzyme F420-1 <=> Coenzyme F420. Coenzyme F420-1 + GTP + L-Glutamate <=> Coenzyme F420 + GDP + Orthophosphate (R09400, EC 6.3.2.34). Catalysed by dehydro coenzyme F420 reductase / coenzyme F420-0:L-glutamate ligase / coenzyme F420-1:gamma-L-glutamate ligase: fbiB.

## Assimilatory sulfate reduction, sulfate => H2S (module M00176, partly present)
1. Sulfate <=> Adenylyl sulfate. ATP + Sulfate <=> Diphosphate + Adenylyl sulfate (R00529, EC 2.7.7.4). Catalysed by sulfate adenylyltransferase subunit 1: cysNC (EKD16_20315); sulfate adenylyltransferase subunit 2: cysD (EKD16_20320); sulfate adenylyltransferase: sat_cysC (EKD16_20255).
2. Adenylyl sulfate <=> 3'-Phosphoadenylyl sulfate. Reaction R00509. No gene is listed for this step.
3. 3'-Phosphoadenylyl sulfate <=> Sulfite. Thioredoxin + 3'-Phosphoadenylyl sulfate <=> Thioredoxin disulfide + Sulfite + Adenosine 3',5'-bisphosphate (R02021, EC 1.8.4.8). Catalysed by phosphoadenosine phosphosulfate reductase: cysH (EKD16_14515).
4. Sulfite <=> Hydrogen sulfide. Hydrogen sulfide + 6 Oxidized ferredoxin + 3 H2O <=> Sulfite + 6 Reduced ferredoxin + 6 H+ (R00859, EC 1.8.7.1). Catalysed by sulfite reductase (ferredoxin): sir (EKD16_14505).

## Assimilatory nitrate reduction, nitrate => ammonia (module M00531, partly present)
1. Nitrate <=> Nitrite. Nitrite + Acceptor + H2O <=> Nitrate + Reduced acceptor (R00798, EC 1.7.99.-). Catalysed by assimilatory nitrate reductase catalytic subunit: nasC (EKD16_12530).
2. Nitrite <=> Ammonia. Ammonia + 3 NAD+ + 2 H2O <=> Nitrite + 3 NADH + 3 H+ (R00787, EC 1.7.1.15). Catalysed by nitrite reductase (NADH) large subunit: nasD (EKD16_12555); nitrite reductase (NADH) small subunit: nirD (EKD16_12560).

## Further reactions
  Acetyl-CoA <=> Malonyl-CoA. ATP + Acetyl-CoA + HCO3- <=> ADP + Orthophosphate + Malonyl-CoA (R00742, EC 6.4.1.2). Catalysed by acetyl-CoA carboxylase biotin carboxyl carrier protein: EKD16_04325; acetyl-CoA/propionyl-CoA/long-chain acyl-CoA carboxylase, biotin carboxylase, biotin carboxyl carrier protein: cfiB (EKD16_03145).
  3-Hydroxypropionyl-CoA <=> Propenoyl-CoA. 3-Hydroxypropionyl-CoA <=> Propenoyl-CoA + H2O (R03045, EC 4.2.1.17). Catalysed by enoyl-CoA hydratase: echA2.
  Propanoyl-CoA <=> (S)-Methylmalonyl-CoA. ATP + Propanoyl-CoA + HCO3- <=> ADP + Orthophosphate + (S)-Methylmalonyl-CoA (R01859, EC 6.4.1.3). Catalysed by propionyl-CoA carboxylase beta subunit: accD1 (EKD16_03155); acetyl-CoA/propionyl-CoA/long-chain acyl-CoA carboxylase, biotin carboxylase, biotin carboxyl carrier protein: cfiB; acyl-CoA carboxylase epsilon subunit: EKD16_03150.
  (S)-Methylmalonyl-CoA <=> (R)-Methylmalonyl-CoA. (R)-Methylmalonyl-CoA <=> (S)-Methylmalonyl-CoA (R02765, EC 5.1.99.1). Catalysed by methylmalonyl-CoA/ethylmalonyl-CoA epimerase: EKD16_05350.
  (R)-Methylmalonyl-CoA <=> Succinyl-CoA (R00833, EC 5.4.99.2). Catalysed by methylmalonyl-CoA mutase: mutA (EKD16_01465), mutB (EKD16_01475).
  Crotonoyl-CoA <=> (S)-3-Hydroxybutanoyl-CoA. (S)-3-Hydroxybutanoyl-CoA <=> Crotonoyl-CoA + H2O (R03026, EC 4.2.1.17). Catalysed by enoyl-CoA hydratase: echA2.
  Acetoacetyl-CoA <=> Acetyl-CoA. 2 Acetyl-CoA <=> CoA + Acetoacetyl-CoA (R00238, EC 2.3.1.16, 2.3.1.9). Catalysed by acetyl-CoA C-acetyltransferase: paaJ1, EKD16_05355, fadA (EKD16_20150); acetyl-CoA acyltransferase: paaJ1, paaJ3.
  2-Hydroxymuconate <=> gamma-Oxalocrotonate (R03966, EC 5.3.2.6). Catalysed by 4-oxalocrotonate tautomerase: EKD16_24335.
  2-Hydroxy-5-methyl-cis,cis-muconate <=> 2-Oxo-5-methyl-cis-muconate (R05389, EC 5.3.2.6). Catalysed by 4-oxalocrotonate tautomerase: EKD16_24335.
  (2S)-Ethylmalonyl-CoA <=> (2R)-Ethylmalonyl-CoA (R09979, EC 5.1.99.1). Catalysed by methylmalonyl-CoA/ethylmalonyl-CoA epimerase: EKD16_05350.
  Oxaloacetate + Acetyl-CoA <=> Citrate. Citrate + CoA <=> Acetyl-CoA + H2O + Oxaloacetate (R00351, EC 2.3.3.1). Catalysed by citrate synthase: citA (EKD16_02360), gltA1 (EKD16_15895), gltA2 (EKD16_23190).
  Isocitrate <=> Oxalosuccinate. Isocitrate + NADP+ <=> Oxalosuccinate + NADPH + H+ (R01899, EC 1.1.1.42). Catalysed by isocitrate dehydrogenase: icd.
  Oxalosuccinate <=> 2-Oxoglutarate. Oxalosuccinate <=> 2-Oxoglutarate + CO2 (R00268, EC 1.1.1.42). Catalysed by isocitrate dehydrogenase: icd.
  2-Oxoglutarate <=> L-Glutamate. L-Glutamate + NADP+ + H2O <=> 2-Oxoglutarate + Ammonia + NADPH + H+ (R00248, EC 1.4.1.13, 1.4.1.4). Catalysed by glutamate dehydrogenase (NADP+): gdhA (EKD16_23445); glutamate synthase (NADPH) large chain: gltB1 (EKD16_10835); glutamate synthase (NADPH) small chain: gltB2 (EKD16_10840).
  5-Oxopentanoate <=> Glutarate. 5-Oxopentanoate + NAD+ + H2O <=> Glutarate + NADH + H+ (R02401, EC 1.2.1.20). Catalysed by succinate-semialdehyde dehydrogenase / glutarate-semialdehyde dehydrogenase: gabD1 (EKD16_02920), gabD4 (EKD16_24225).
  (S)-2-Hydroxyglutarate <=> 2-Oxoglutarate. (S)-2-Hydroxyglutarate + Quinone <=> 2-Oxoglutarate + Hydroquinone (R12217, EC 1.1.5.13). Catalysed by (S)-2-hydroxyglutarate dehydrogenase: lhgO (EKD16_16505).
  Glutaryl-CoA <=> Crotonoyl-CoA. Glutaryl-CoA + Electron-transferring flavoprotein <=> Crotonoyl-CoA + Reduced electron-transferring flavoprotein + CO2 (R02488, EC 1.3.8.6). Catalysed by glutaryl-CoA dehydrogenase: acdA3 (EKD16_10290).
  L-2-Aminoadipate 6-semialdehyde <=> L-2-Aminoadipate (R13037). Catalysed by L-aminoadipate-semialdehyde dehydrogenase: gabD3 (EKD16_12255).
  Glycine <=> L-Serine. 5,10-Methylenetetrahydrofolate + Glycine + H2O <=> Tetrahydrofolate + L-Serine (R00945, EC 2.1.2.1). Catalysed by glycine hydroxymethyltransferase: glyA2 (EKD16_19990).
  D-Glycerate <=> 2-Phospho-D-glycerate. D-Glycerate + ATP <=> 2-Phospho-D-glycerate + ADP (R08572, EC 2.7.1.165). Catalysed by glycerate 2-kinase: garK (EKD16_09930).
  2-Phospho-D-glycerate <=> Phosphoenolpyruvate. 2-Phospho-D-glycerate <=> Phosphoenolpyruvate + H2O (R00658, EC 4.2.1.11). Catalysed by enolase 1/2/3: eno (EKD16_20230).
  trans-Cinnamate <=> cis-3-(3-Carboxyethenyl)-3,5-cyclohexadiene-1,2-diol. trans-Cinnamate + Oxygen + NADH + H+ <=> cis-3-(3-Carboxyethenyl)-3,5-cyclohexadiene-1,2-diol + NAD+ (R06783, EC 1.14.12.19). Catalysed by 3-phenylpropionate/trans-cinnamate dioxygenase ferredoxin component: ndoA (EKD16_15180), hcaC (EKD16_17060).
  trans-3-Hydroxycinnamate <=> trans-2,3-Dihydroxycinnamate. trans-3-Hydroxycinnamate + Oxygen + NADH + H+ <=> trans-2,3-Dihydroxycinnamate + H2O + NAD+ (R06787, EC 1.14.13.127). Catalysed by 3-(3-hydroxy-phenyl)propionate hydroxylase: pcpB (EKD16_08965).
  p-Tolualdehyde <=> Toluate. p-Tolualdehyde + NADP+ + H2O <=> Toluate + NADPH + H+ (R05289, EC 1.2.1.28). Catalysed by benzaldehyde dehydrogenase (NAD): xylC (EKD16_07965).
  2-Methylbenzaldehyde <=> o-Toluate. 2-Methylbenzaldehyde + NADP+ + H2O <=> o-Toluate + NADPH + H+ (R05663, EC 1.2.1.28). Catalysed by benzaldehyde dehydrogenase (NAD): xylC.
  3-Methylbenzaldehyde <=> m-Methylbenzoate. 3-Methylbenzaldehyde + NADP+ + H2O <=> m-Methylbenzoate + NADPH + H+ (R05664, EC 1.2.1.28). Catalysed by benzaldehyde dehydrogenase (NAD): xylC.
  Acetate <=> Acetyl phosphate. ATP + Acetate <=> ADP + Acetyl phosphate (R00315, EC 2.7.2.1). Catalysed by acetate kinase: ackA (EKD16_19300).
  Acetate <=> Acetyl-CoA. ATP + Acetate + CoA <=> AMP + Diphosphate + Acetyl-CoA (R00235, EC 6.2.1.1). Catalysed by acetyl-CoA synthetase: acsA1 (EKD16_00840), acsA3 (EKD16_12370).
  10-Formyltetrahydrofolate <=> 5,10-Methenyltetrahydrofolate. 5,10-Methenyltetrahydrofolate + H2O <=> 10-Formyltetrahydrofolate + H+ (R01655, EC 3.5.4.9). Catalysed by methylenetetrahydrofolate dehydrogenase (NADP+) / methenyltetrahydrofolate cyclohydrolase: folD (EKD16_03040).
  5,10-Methenyltetrahydrofolate <=> 5,10-Methylenetetrahydrofolate. 5,10-Methylenetetrahydrofolate + NADP+ <=> 5,10-Methenyltetrahydrofolate + NADPH (R01220, EC 1.5.1.5). Catalysed by methylenetetrahydrofolate dehydrogenase (NADP+) / methenyltetrahydrofolate cyclohydrolase: folD.
  5,10-Methylenetetrahydrofolate <=> 5-Methyltetrahydrofolate. 5-Methyltetrahydrofolate + NAD+ <=> 5,10-Methylenetetrahydrofolate + NADH + H+ (R07168, EC 1.5.1.54). Catalysed by methylenetetrahydrofolate reductase (NADH): metF (EKD16_10200).
  Maleic acid <=> Fumarate (R01087, EC 5.2.1.1). Catalysed by maleate isomerase: EKD16_24180.
  (2R)-3-Sulfolactate <=> 3-Sulfopyruvate. (2R)-3-Sulfolactate + NAD+ <=> 3-Sulfopyruvate + NADH + H+ (R07136, EC 1.1.1.37). Catalysed by malate dehydrogenase: mdh.
  D-Galactonate <=> 2-Dehydro-3-deoxy-D-galactonate. D-Galactonate <=> 2-Dehydro-3-deoxy-D-galactonate + H2O (R03033, EC 4.2.1.6). Catalysed by galactonate dehydratase: dgoD1 (EKD16_09450), dgoD2 (EKD16_13950).
  2-Hydroxycyclohexane-1-carbonyl-CoA <=> 2-Oxocyclohexane-1-carbonyl-CoA. 2-Hydroxycyclohexane-1-carbonyl-CoA + NAD+ <=> 2-Oxocyclohexane-1-carbonyl-CoA + NADH + H+ (R05582, EC 1.1.1.-). Catalysed by 2-hydroxycyclohexanecarboxyl-CoA dehydrogenase: fabG8 (EKD16_18680).
  Ascorbate <=> L-Ascorbate 6-phosphate. Protein N(pi)-phospho-L-histidine + Ascorbate <=> Protein histidine + L-Ascorbate 6-phosphate (R07671, EC 2.7.1.194). Catalysed by ascorbate PTS system EIIA or EIIAB component: ulaC (EKD16_07090); ascorbate PTS system EIIB component: ulaB (EKD16_07085); ascorbate PTS system EIIC component: ulaA (EKD16_07080).
  L-Ribulose 5-phosphate <=> D-Xylulose 5-phosphate (R05850, EC 5.1.3.4). Catalysed by L-ribulose-5-phosphate 4-epimerase: ulaF (EKD16_07760).
  2-Dehydro-3-deoxy-D-gluconate <=> 2-Dehydro-3-deoxy-6-phospho-D-gluconate. ATP + 2-Dehydro-3-deoxy-D-gluconate <=> ADP + 2-Dehydro-3-deoxy-6-phospho-D-gluconate (R01541, EC 2.7.1.45). Catalysed by 2-dehydro-3-deoxygluconokinase: kdgK1 (EKD16_06115), kdgK2 (EKD16_09460), kdgK3 (EKD16_17120).
  D-Fructose 6-phosphate <=> D-Fructose 1,6-bisphosphate. ATP + D-Fructose 6-phosphate <=> ADP + D-Fructose 1,6-bisphosphate (R00756, EC 2.7.1.11). Catalysed by ATP-dependent phosphofructokinase / diphosphate-dependent phosphofructokinase: pfkA1 (EKD16_10130).
  2-Oxo-2,3-dihydrofuran-5-acetate <=> 3-Oxoadipate. 2-Oxo-2,3-dihydrofuran-5-acetate + H2O <=> 3-Oxoadipate (R02991, EC 3.1.1.24). Catalysed by 3-oxoadipate enol-lactonase: catD1 (EKD16_01130), catD2 (EKD16_07900).
  Benzaldehyde <=> Benzoate. Benzaldehyde + NAD+ + H2O <=> Benzoate + NADH + H+ (R01419, EC 1.2.1.28). Catalysed by benzaldehyde dehydrogenase (NAD): xylC.
  (Z)-But-2-ene-1,2,3-tricarboxylate <=> (2S,3R)-3-Hydroxybutane-1,2,3-tricarboxylate. (2S,3R)-3-Hydroxybutane-1,2,3-tricarboxylate <=> (Z)-But-2-ene-1,2,3-tricarboxylate + H2O (R04425, EC 4.2.1.99). Catalysed by aconitate hydratase A / 2-methylisocitrate dehydratase: acnA.
  Acetaldehyde <=> Acetate. Acetaldehyde + NAD+ + H2O <=> Acetate + NADH + H+ (R00710, EC 1.2.1.3). Catalysed by aldehyde dehydrogenase (NAD+): aldA (EKD16_07120), ald2 (EKD16_18005).
  Glycolate <=> Glyoxylate. Glycolate + Oxygen <=> Glyoxylate + Hydrogen peroxide (R00475, EC 1.1.3.15). Catalysed by glycolate dehydrogenase FAD-linked subunit: EKD16_07470; glycolate dehydrogenase FAD-binding subunit: EKD16_07465; glycolate dehydrogenase iron-sulfur subunit: lutA1 (EKD16_07460).
  Glycolate <=> Glyoxylate. Glycolate + Acceptor <=> Glyoxylate + Reduced acceptor (R00476, EC 1.1.99.14). Catalysed by glycolate dehydrogenase FAD-linked subunit: EKD16_07470; glycolate dehydrogenase FAD-binding subunit: EKD16_07465; glycolate dehydrogenase iron-sulfur subunit: lutA1.
  Fumarate + Acetoacetate <=> 4-Fumarylacetoacetate. Acetoacetate + Fumarate <=> 4-Fumarylacetoacetate + H2O (R01364, EC 3.7.1.2). Catalysed by fumarylacetoacetase: EKD16_06950, EKD16_08980.
  (S)-Malate <=> Glyoxylate. (S)-Malate + CoA <=> Acetyl-CoA + H2O + Glyoxylate (R00472, EC 2.3.3.9). Catalysed by malate synthase: aceB (EKD16_07475).
  Pyruvate <=> Phosphoenolpyruvate. ATP + Pyruvate <=> ADP + Phosphoenolpyruvate (R00200, EC 2.7.1.40). Catalysed by pyruvate kinase: pyk (EKD16_10895).
  Phosphoenolpyruvate <=> Enolpyruvoyl-2-diphospho-5'-guanosine. Phosphoenolpyruvate + GTP <=> Enolpyruvoyl-2-diphospho-5'-guanosine + Diphosphate (R12646, EC 2.7.7.105). Catalysed by 2-phospho-L-lactate/phosphoenolpyruvate guanylyltransferase: cofC1.
  Enolpyruvoyl-2-diphospho-5'-guanosine + 7,8-Didemethyl-8-hydroxy-5-deazariboflavin <=> Dehydro coenzyme F420-0. Enolpyruvoyl-2-diphospho-5'-guanosine + 7,8-Didemethyl-8-hydroxy-5-deazariboflavin <=> GMP + Dehydro coenzyme F420-0 (R12648, EC 2.7.8.28). Catalysed by LPPG:FO 2-phospho-L-lactate transferase: cofD.
  Dehydro coenzyme F420-0 <=> Coenzyme F420-0. Coenzyme F420-0 + FMN <=> Dehydro coenzyme F420-0 + Reduced FMN (R12720, EC 1.3.8.17). Catalysed by dehydro coenzyme F420 reductase / coenzyme F420-0:L-glutamate ligase / coenzyme F420-1:gamma-L-glutamate ligase: fbiB.
  Pyruvate <=> Acetyl-CoA. Pyruvate + CoA + NAD+ <=> Acetyl-CoA + CO2 + NADH + H+ (R00209, EC 1.2.1.104). Catalysed by pyruvate dehydrogenase E1 component subunit alpha: acoA (EKD16_24540); pyruvate dehydrogenase E1 component subunit beta: bfmBAB (EKD16_24535); dihydrolipoyl dehydrogenase: lpd (EKD16_09870); pyruvate dehydrogenase E2 component (dihydrolipoyllysine-residue acetyltransferase): dlaT (EKD16_09865), pdhC2 (EKD16_24530).
  Succinate semialdehyde <=> Succinate. Succinate semialdehyde + NAD+ + H2O <=> Succinate + NADH + H+ (R00713, EC 1.2.1.16). Catalysed by succinate-semialdehyde dehydrogenase / glutarate-semialdehyde dehydrogenase: gabD1, gabD4.
  Succinate semialdehyde <=> Succinate. Succinate semialdehyde + NADP+ + H2O <=> Succinate + NADPH + H+ (R00714, EC 1.2.1.16, 1.2.1.79). Catalysed by succinate-semialdehyde dehydrogenase / glutarate-semialdehyde dehydrogenase: gabD1, gabD4.
  (S)-3-Hydroxybutanoyl-CoA <=> Acetoacetyl-CoA. (S)-3-Hydroxybutanoyl-CoA + NADP+ <=> Acetoacetyl-CoA + NADPH + H+ (R01976, EC 1.1.1.157). Catalysed by 3-hydroxybutyryl-CoA dehydrogenase: mmgB.
  Oxaloacetate <=> Phosphoenolpyruvate. GTP + Oxaloacetate <=> GDP + Phosphoenolpyruvate + CO2 (R00431, EC 4.1.1.32). Catalysed by phosphoenolpyruvate carboxykinase (GTP): pckG (EKD16_20685).
  Oxaloacetate <=> Phosphoenolpyruvate. ITP + Oxaloacetate <=> IDP + Phosphoenolpyruvate + CO2 (R00726, EC 4.1.1.32). Catalysed by phosphoenolpyruvate carboxykinase (GTP): pckG.
